Biosynthesis of amino acids - Streptococcus urinalis
KEGG pathway surn01230
Organism: Streptococcus urinalis (Prokaryotes > Bacteria > Bacilli > Streptococcus)
Derived from the reference map by orthology, which does not show that the pathway is active here.
Class: Pathway map

This map presents a modular architecture of the biosynthesis pathways of twenty amino acids, which may be viewed as consisting of the core part and its extensions. The core part is the KEGG module for conversion of three-carbon compounds from glyceraldehyde-3P to pyruvate, together with the pathways around serine and glycine. This KEGG module is the most conserved one in the KEGG MODULE database and is found in almost all the completely sequenced genomes. The extensions are the pathways containing the reaction modules RM001, RM033, RM032, and RM002 for biosynthesis of branched-chain amino acids (left) and basic amino acids (bottom), and the pathways for biosynthesis of histidine and aromatic amino acids (top right). It is interesting to note that the so-called essential amino acids that cannot be synthesized in human and other organisms generally appear in these extensions. Furthermore, the bottom extension of basic amino acids appears to be most divergent containing multiple pathways for lysine biosynthesis and multiple gene sets for arginine biosynthesis.

Glycolysis, core module involving three-carbon compounds (module M00002, complete in this genome)
1) Glycerone phosphate <=> D-Glyceraldehyde 3-phosphate. D-Glyceraldehyde 3-phosphate <=> Glycerone phosphate (R01015, EC 5.3.1.1). Catalysed by triosephosphate isomerase (TIM): tpiA (NCTC13766_01449), NCTC13766_01847.
2) D-Glyceraldehyde 3-phosphate <=> 3-Phospho-D-glyceroyl phosphate. D-Glyceraldehyde 3-phosphate + Orthophosphate + NAD+ <=> 3-Phospho-D-glyceroyl phosphate + NADH + H+ (R01061, EC 1.2.1.12). Catalysed by glyceraldehyde 3-phosphate dehydrogenase (phosphorylating): gapA (NCTC13766_00187).
3) 3-Phospho-D-glyceroyl phosphate <=> 3-Phospho-D-glycerate. ATP + 3-Phospho-D-glycerate <=> ADP + 3-Phospho-D-glyceroyl phosphate (R01512, EC 2.7.2.3). Catalysed by phosphoglycerate kinase: pgk (NCTC13766_00189).
4) 3-Phospho-D-glycerate <=> 2-Phospho-D-glycerate. 2-Phospho-D-glycerate <=> 3-Phospho-D-glycerate (R01518, EC 5.4.2.11). Catalysed by 2,3-bisphosphoglycerate-dependent phosphoglycerate mutase: gpmA_1 (NCTC13766_00582).
5) 2-Phospho-D-glycerate <=> Phosphoenolpyruvate. 2-Phospho-D-glycerate <=> Phosphoenolpyruvate + H2O (R00658, EC 4.2.1.11). Catalysed by enolase 1/2/3: eno (NCTC13766_00870).
6) Phosphoenolpyruvate => Pyruvate. ATP + Pyruvate <=> ADP + Phosphoenolpyruvate (R00200, EC 2.7.1.40). Catalysed by pyruvate kinase: pyk (NCTC13766_01269).

Threonine biosynthesis, aspartate => homoserine => threonine (module M00018, complete in this genome)
1) L-Aspartate => 4-Phospho-L-aspartate. ATP + L-Aspartate <=> ADP + 4-Phospho-L-aspartate (R00480, EC 2.7.2.4). Catalysed by aspartate kinase: thrA (NCTC13766_01809).
2) 4-Phospho-L-aspartate => L-Aspartate 4-semialdehyde. L-Aspartate 4-semialdehyde + Orthophosphate + NADP+ <=> 4-Phospho-L-aspartate + NADPH + H+ (R02291, EC 1.2.1.11). Catalysed by aspartate-semialdehyde dehydrogenase: asd (NCTC13766_01194).
3) L-Aspartate 4-semialdehyde => L-Homoserine. L-Homoserine + NAD+ <=> L-Aspartate 4-semialdehyde + NADH + H+ (R01773, EC 1.1.1.3). Catalysed by homoserine dehydrogenase: hom (NCTC13766_01011). Alternatively: L-Homoserine + NADP+ <=> L-Aspartate 4-semialdehyde + NADPH + H+ (R01775, EC 1.1.1.3). Catalysed by homoserine dehydrogenase: hom.
4) L-Homoserine => O-Phospho-L-homoserine. ATP + L-Homoserine <=> ADP + O-Phospho-L-homoserine (R01771, EC 2.7.1.39). Catalysed by homoserine kinase: thrB (NCTC13766_01012).
5) O-Phospho-L-homoserine => L-Threonine. O-Phospho-L-homoserine + H2O <=> L-Threonine + Orthophosphate (R01466, EC 4.2.3.1). Catalysed by threonine synthase: thrC (NCTC13766_02213).

Pentose phosphate pathway, non-oxidative phase, fructose-6P => ribose-5P (module M00007, complete in this genome)
1) D-Fructose 6-phosphate + D-Glyceraldehyde 3-phosphate <=> D-Erythrose 4-phosphate + D-Xylulose 5-phosphate (R01067, EC 2.2.1.1). Catalysed by transketolase: tktB (NCTC13766_00426).
2) D-Erythrose 4-phosphate + D-Fructose 6-phosphate <=> Sedoheptulose 7-phosphate + D-Glyceraldehyde 3-phosphate. Sedoheptulose 7-phosphate + D-Glyceraldehyde 3-phosphate <=> D-Erythrose 4-phosphate + D-Fructose 6-phosphate (R08575, EC 2.2.1.2). Catalysed by transaldolase: tal_1 (NCTC13766_00425), tal_2 (NCTC13766_01837).
3) Sedoheptulose 7-phosphate + D-Glyceraldehyde 3-phosphate <=> D-Ribose 5-phosphate + D-Xylulose 5-phosphate (R01641, EC 2.2.1.1). Catalysed by transketolase: tktB.
4) D-Xylulose 5-phosphate <=> D-Ribulose 5-phosphate. D-Ribulose 5-phosphate <=> D-Xylulose 5-phosphate (R01529, EC 5.1.3.1). Catalysed by ribulose-phosphate 3-epimerase: rpe (NCTC13766_00178).
5) D-Ribulose 5-phosphate <=> D-Ribose 5-phosphate. D-Ribose 5-phosphate <=> D-Ribulose 5-phosphate (R01056, EC 5.3.1.6). Catalysed by ribose 5-phosphate isomerase A: rpiA (NCTC13766_01306).

Serine biosynthesis, glycerate-3P => serine (module M00020, complete in this genome)
1) 3-Phospho-D-glycerate <=> 3-Phosphonooxypyruvate. 3-Phospho-D-glycerate + NAD+ <=> 3-Phosphonooxypyruvate + NADH + H+ (R01513, EC 1.1.1.95). Catalysed by D-3-phosphoglycerate dehydrogenase / 2-oxoglutarate reductase: serA (NCTC13766_01673), hprA (NCTC13766_01851).
2) 3-Phosphonooxypyruvate <=> O-Phospho-L-serine. O-Phospho-L-serine + 2-Oxoglutarate <=> 3-Phosphonooxypyruvate + L-Glutamate (R04173, EC 2.6.1.52). Catalysed by phosphoserine aminotransferase: serC_1 (NCTC13766_01675).
3) O-Phospho-L-serine => L-Serine. O-Phospho-L-serine + H2O <=> L-Serine + Orthophosphate (R00582, EC 3.1.3.3). Catalysed by phosphoserine phosphatase: serB (NCTC13766_00867).

Proline biosynthesis, glutamate => proline (module M00015, complete in this genome)
1) L-Glutamate => L-Glutamyl 5-phosphate. ATP + L-Glutamate <=> ADP + L-Glutamyl 5-phosphate (R00239, EC 2.7.2.11). Catalysed by glutamate 5-kinase: proB_2 (NCTC13766_00432).
2) L-Glutamyl 5-phosphate => L-Glutamate 5-semialdehyde. L-Glutamate 5-semialdehyde + Orthophosphate + NADP+ <=> L-Glutamyl 5-phosphate + NADPH + H+ (R03313, EC 1.2.1.41). Catalysed by glutamate-5-semialdehyde dehydrogenase: proA (NCTC13766_00433).
3) L-Glutamate 5-semialdehyde => (S)-1-Pyrroline-5-carboxylate. L-Glutamate 5-semialdehyde <=> (S)-1-Pyrroline-5-carboxylate + H2O (R03314). Non-enzymatic.
4) (S)-1-Pyrroline-5-carboxylate => L-Proline. L-Proline + NADP+ <=> (S)-1-Pyrroline-5-carboxylate + NADPH + H+ (R01251, EC 1.5.1.2). Catalysed by pyrroline-5-carboxylate reductase: proC (NCTC13766_02102).

Cysteine biosynthesis, serine => cysteine (module M00021, complete in this genome)
1) L-Serine => O-Acetyl-L-serine. L-Serine + Acetyl-CoA <=> O-Acetyl-L-serine + CoA (R00586, EC 2.3.1.30). Catalysed by serine O-acetyltransferase: cysE (NCTC13766_01873).
2) O-Acetyl-L-serine + Hydrogen sulfide => L-Cysteine. O-Acetyl-L-serine + Hydrogen sulfide <=> L-Cysteine + Acetate (R00897, EC 2.5.1.47). Catalysed by cysteine synthase: cysK (NCTC13766_00469).

Lysine biosynthesis, acetyl-DAP pathway, aspartate => lysine (module M00525, partly present)
1) L-Aspartate => 4-Phospho-L-aspartate. Reaction R00480 (thrA), as in step 1 of module M00018.
2) 4-Phospho-L-aspartate => L-Aspartate 4-semialdehyde. Reaction R02291 (asd), as in step 2 of module M00018.
3) L-Aspartate 4-semialdehyde => (2S,4S)-4-Hydroxy-2,3,4,5-tetrahydrodipicolinate. L-Aspartate 4-semialdehyde + Pyruvate <=> (2S,4S)-4-Hydroxy-2,3,4,5-tetrahydrodipicolinate + H2O (R10147, EC 4.3.3.7). Catalysed by 4-hydroxy-tetrahydrodipicolinate synthase: dapA1 (NCTC13766_01193).
4) (2S,4S)-4-Hydroxy-2,3,4,5-tetrahydrodipicolinate => 2,3,4,5-Tetrahydrodipicolinate. 2,3,4,5-Tetrahydrodipicolinate + NAD+ + H2O <=> (2S,4S)-4-Hydroxy-2,3,4,5-tetrahydrodipicolinate + NADH + H+ (R04198, EC 1.17.1.8). Catalysed by 4-hydroxy-tetrahydrodipicolinate reductase: dapB (NCTC13766_00961). Alternatively: 2,3,4,5-Tetrahydrodipicolinate + NADP+ + H2O <=> (2S,4S)-4-Hydroxy-2,3,4,5-tetrahydrodipicolinate + NADPH + H+ (R04199, EC 1.17.1.8). Catalysed by 4-hydroxy-tetrahydrodipicolinate reductase: dapB.
5) 2,3,4,5-Tetrahydrodipicolinate => N-Acetyl-L-2-amino-6-oxopimelate. Reaction R04364. No gene is listed for this step.
6) N-Acetyl-L-2-amino-6-oxopimelate => N6-Acetyl-LL-2,6-diaminoheptanedioate. N6-Acetyl-LL-2,6-diaminoheptanedioate + 2-Oxoglutarate <=> N-Acetyl-L-2-amino-6-oxopimelate + L-Glutamate (R04467, EC 2.6.1.-). Catalysed by aminotransferase: patA (NCTC13766_02251).
7) N6-Acetyl-LL-2,6-diaminoheptanedioate => LL-2,6-Diaminoheptanedioate. N6-Acetyl-LL-2,6-diaminoheptanedioate + H2O <=> Acetate + LL-2,6-Diaminoheptanedioate (R02733, EC 3.5.1.47). Catalysed by N-acetyldiaminopimelate deacetylase: NCTC13766_00132.
8) LL-2,6-Diaminoheptanedioate => meso-2,6-Diaminoheptanedioate. Reaction R02735. No gene is listed for this step.
9) meso-2,6-Diaminoheptanedioate => L-Lysine. meso-2,6-Diaminoheptanedioate <=> L-Lysine + CO2 (R00451, EC 4.1.1.20). Catalysed by diaminopimelate decarboxylase: lysA (NCTC13766_00289).

Shikimate pathway, phosphoenolpyruvate + erythrose-4P => chorismate (module M00022, partly present)
1) Phosphoenolpyruvate + D-Erythrose 4-phosphate => 2-Dehydro-3-deoxy-D-arabino-heptonate 7-phosphate. Reaction R01826. No gene is listed for this step.
2) 2-Dehydro-3-deoxy-D-arabino-heptonate 7-phosphate => 3-Dehydroquinate. Reaction R03083. No gene is listed for this step.
3) 3-Dehydroquinate => 3-Dehydroshikimate. 3-Dehydroquinate <=> 3-Dehydroshikimate + H2O (R03084, EC 4.2.1.10). Catalysed by 3-dehydroquinate dehydratase I: aroD (NCTC13766_00917).
4) 3-Dehydroshikimate => Shikimate. Reaction R02413. No gene is listed for this step.
5) Shikimate => Shikimate 3-phosphate. ATP + Shikimate <=> ADP + Shikimate 3-phosphate (R02412, EC 2.7.1.71). Catalysed by shikimate kinase: aroK (NCTC13766_00652).
6) Shikimate 3-phosphate => 5-O-(1-Carboxyvinyl)-3-phosphoshikimate. Phosphoenolpyruvate + Shikimate 3-phosphate <=> Orthophosphate + 5-O-(1-Carboxyvinyl)-3-phosphoshikimate (R03460, EC 2.5.1.19). Catalysed by 3-phosphoshikimate 1-carboxyvinyltransferase: aroA (NCTC13766_00651).
7) 5-O-(1-Carboxyvinyl)-3-phosphoshikimate => Chorismate. 5-O-(1-Carboxyvinyl)-3-phosphoshikimate <=> Chorismate + Orthophosphate (R01714, EC 4.2.3.5). Catalysed by chorismate synthase: aroC (NCTC13766_00918).

Cysteine biosynthesis, methionine => cysteine (module M00609, partly present)
1) L-Methionine => S-Adenosyl-L-methionine. Orthophosphate + Diphosphate + S-Adenosyl-L-methionine <=> ATP + L-Methionine + H2O (R00177, EC 2.5.1.6). Catalysed by S-adenosylmethionine synthetase: metK_1 (NCTC13766_00645), metK_2 (NCTC13766_00685), metK_3 (NCTC13766_01558).
2) S-Adenosyl-L-methionine => S-Adenosyl-L-homocysteine. Reaction R10404. No gene is listed for this step.
3) S-Adenosyl-L-homocysteine => S-Ribosyl-L-homocysteine. S-Adenosyl-L-homocysteine + H2O <=> S-Ribosyl-L-homocysteine + Adenine (R00194, EC 3.2.2.9). Catalysed by adenosylhomocysteine nucleosidase: mtnN (NCTC13766_01655).
4) S-Ribosyl-L-homocysteine => L-Homocysteine. S-Ribosyl-L-homocysteine <=> (S)-4,5-Dihydroxypentane-2,3-dione + L-Homocysteine (R01291, EC 4.4.1.21). Catalysed by S-ribosylhomocysteine lyase: luxS (NCTC13766_00455).
5) L-Homocysteine => L-Cystathionine. Reaction R10305. No gene is listed for this step.
6) L-Cystathionine => L-Cysteine. Reaction R01001. No gene is listed for this step.

Formaldehyde assimilation, ribulose monophosphate pathway (module M00345, partly present)
1) D-Ribulose 5-phosphate + Formaldehyde <=> D-arabino-Hex-3-ulose 6-phosphate. Reaction R05338. No gene is listed for this step.
2) D-arabino-Hex-3-ulose 6-phosphate <=> D-Fructose 6-phosphate. Reaction R05339. No gene is listed for this step.
3) D-Fructose 6-phosphate <=> D-Fructose 1,6-bisphosphate. ATP + D-Fructose 6-phosphate <=> ADP + D-Fructose 1,6-bisphosphate (R00756, EC 2.7.1.11). Catalysed by 6-phosphofructokinase 1: pfkA (NCTC13766_01270).
4) D-Fructose 1,6-bisphosphate <=> D-Glyceraldehyde 3-phosphate. D-Fructose 1,6-bisphosphate <=> Glycerone phosphate + D-Glyceraldehyde 3-phosphate (R01068, EC 4.1.2.13). Catalysed by fructose-bisphosphate aldolase, class II: fba_1 (NCTC13766_00325).

Further reactions
- Pyruvate => (S)-2-Acetolactate. (S)-2-Acetolactate + CO2 <=> 2 Pyruvate (R00226, EC 2.2.1.6). Catalysed by acetolactate synthase I/II/III large subunit: alsS (NCTC13766_01368).
- 3-Methyl-2-oxobutanoic acid <=> L-Valine. L-Valine + 2-Oxoglutarate <=> 3-Methyl-2-oxobutanoic acid + L-Glutamate (R01214, EC 2.6.1.42). Catalysed by branched-chain amino acid aminotransferase: bcaT (NCTC13766_01283).
- 2-Oxobutanoate => (S)-2-Aceto-2-hydroxybutanoate. Pyruvate + 2-Oxobutanoate <=> (S)-2-Aceto-2-hydroxybutanoate + CO2 (R08648, EC 2.2.1.6). Catalysed by acetolactate synthase I/II/III large subunit: alsS.
- (S)-3-Methyl-2-oxopentanoic acid <=> L-Isoleucine. L-Isoleucine + 2-Oxoglutarate <=> (S)-3-Methyl-2-oxopentanoic acid + L-Glutamate (R02199, EC 2.6.1.42). Catalysed by branched-chain amino acid aminotransferase: bcaT.
- 2,3,4,5-Tetrahydrodipicolinate => N-Succinyl-2-L-amino-6-oxoheptanedioate. Succinyl-CoA + 2,3,4,5-Tetrahydrodipicolinate + H2O <=> CoA + N-Succinyl-2-L-amino-6-oxoheptanedioate (R04365, EC 2.3.1.117). Catalysed by 2,3,4,5-tetrahydropyridine-2,6-dicarboxylate N-succinyltransferase: dapD (NCTC13766_00131).
- O-Succinyl-L-homoserine => L-Cystathionine. O-Succinyl-L-homoserine + L-Cysteine <=> L-Cystathionine + Succinate (R03260, EC 2.5.1.48). Catalysed by cystathionine gamma-synthase: metI_1 (NCTC13766_01695).
- Chorismate => Anthranilate. Chorismate + Ammonia <=> Anthranilate + Pyruvate + H2O (R00985, EC 4.1.3.27). Catalysed by anthranilate synthase component II: pabA (NCTC13766_01916).
- Chorismate => Anthranilate. Chorismate + L-Glutamine <=> Anthranilate + Pyruvate + L-Glutamate (R00986, EC 4.1.3.27). Catalysed by anthranilate synthase component II: pabA.
- Carbamoyl phosphate + L-Ornithine => L-Citrulline. Carbamoyl phosphate + L-Ornithine <=> Orthophosphate + L-Citrulline (R01398, EC 2.1.3.3). Catalysed by ornithine carbamoyltransferase: argF_1 (NCTC13766_00387), argF_2 (NCTC13766_02307).
- Chorismate <=> Prephenate (R01715, EC 5.4.99.5). Catalysed by chorismate mutase: NCTC13766_00747.
- D-Ribose 5-phosphate => 5-Phospho-alpha-D-ribose 1-diphosphate. ATP + D-Ribose 5-phosphate <=> AMP + 5-Phospho-alpha-D-ribose 1-diphosphate (R01049, EC 2.7.6.1). Catalysed by ribose-phosphate pyrophosphokinase: prs2 (NCTC13766_01041), prs (NCTC13766_02252).
- L-Aspartate => L-Asparagine. ATP + L-Aspartate + Ammonia <=> AMP + Diphosphate + L-Asparagine (R00483, EC 6.3.1.1). Catalysed by aspartate--ammonia ligase: asnA (NCTC13766_00516).
- L-Glutamate => L-Glutamine. ATP + L-Glutamate + Ammonia <=> ADP + Orthophosphate + L-Glutamine (R00253, EC 6.3.1.2). Catalysed by glutamine synthetase: glnA (NCTC13766_00193).
- L-Threonine <=> Glycine. L-Threonine <=> Glycine + Acetaldehyde (R00751, EC 4.1.2.48). Catalysed by threonine aldolase: ltaA (NCTC13766_00205).
- Glycine <=> L-Serine. 5,10-Methylenetetrahydrofolate + Glycine + H2O <=> Tetrahydrofolate + L-Serine (R00945, EC 2.1.2.1). Catalysed by glycine hydroxymethyltransferase: glyA (NCTC13766_01066).
- L-Serine => Pyruvate. L-Serine <=> Pyruvate + Ammonia (R00220, EC 4.3.1.17). Catalysed by L-serine dehydratase: sdhA (NCTC13766_00014), sdhB (NCTC13766_00015).
- 2-Oxoglutarate <=> L-Glutamate. L-Alanine + 2-Oxoglutarate <=> Pyruvate + L-Glutamate (R00258, EC 2.6.1.2). Catalysed by alanine-synthesizing transaminase: alaT (NCTC13766_01755).
- (S)-1-Pyrroline-5-carboxylate => L-Proline. L-Proline + NAD+ <=> (S)-1-Pyrroline-5-carboxylate + NADH + H+ (R01248, EC 1.5.1.2). Catalysed by pyrroline-5-carboxylate reductase: proC.
- O-Phospho-L-serine => L-Cysteine. O-Phospho-L-serine + Hydrogen sulfide <=> L-Cysteine + Orthophosphate (R07274, EC 2.5.1.47). Catalysed by cysteine synthase: cysK.
- L-Leucine <=> 4-Methyl-2-oxopentanoate. L-Leucine + 2-Oxoglutarate <=> 4-Methyl-2-oxopentanoate + L-Glutamate (R01090, EC 2.6.1.42). Catalysed by branched-chain amino acid aminotransferase: bcaT.

Modules complete in this genome
- Serine biosynthesis, glycerate-3P => serine (M00020)
- Cysteine biosynthesis, serine => cysteine (M00021)
- Glycolysis, core module involving three-carbon compounds (M00002)
- PRPP biosynthesis, ribose-5P => PRPP (M00005)
- Pentose phosphate pathway, non-oxidative phase, fructose-6P => ribose-5P (M00007)
- Proline biosynthesis, glutamate => proline (M00015)
- Threonine biosynthesis, aspartate => homoserine => threonine (M00018)
